657316.3 (emmamglass/PATHGENN): Vitamin B6 metabolism
Organism: Megamonas hypermegale ART12/1
6 reactions and 8 genes.
The model file names no subsystems; reactions are grouped by the subsystem or pathway that their identifiers have in BiGG, VMH, KEGG or MetaCyc, so a group may be only a fragment of its pathway.
Identifiers like mhg:MHY_08200 are KEGG genes, often of other species, which seem to stand in for this genome's matching genes.

reaction | equation | compartment | EC | gene rule | PMID
rxn38692_c: 2.7.1.35 (Plastidal) | Pyridoxol + ATP <-> Pyridoxine phosphate + ADP + H+ | cytosol | 2.7.1.-, 2.7.1.35 | mhg:MHY_08200 or mfun:GXM21_11430 | -
rxn38694_c: 2.7.1.35 (Plastidal) | PM + ATP <-> Pyridoxamine phosphate + ADP + H+ | cytosol | 2.7.1.35 | mhg:MHY_08200 or mfun:GXM21_11430 | -
rxn03446_c: O-Phospho-4-hydroxy-L-threonine phospho-lyase (adding water) | 4-(Phosphonooxy)-threonine + H2O -> 4-Hydroxy-L-threonine + Phosphate | cytosol | 4.2.3.1 | mhg:MHY_22140 or mfun:GXM21_06670 or mhg:MHY_10340 or mfun:GXM21_01280 | -
rxn03445_c: O-Phospho-4-hydroxy-L-threonine:2-oxoglutarate aminotransferase | 4-(Phosphonooxy)-threonine + 2-Oxoglutarate <-> 2-Oxo-3-hydroxy-4-phosphobutanoate + L-Glutamate | cytosol | 2.6.1.52 | mhg:MHY_27920 | -
rxn38275_c: PYRIDOXINE-4-DEHYDROGENASE-RXN | NADP + Pyridoxol <-> NADPH + H+ + Pyridoxal | cytosol | 1.1.1.65 | osi:DLJ48_00250 | -
rxn38691_c: Rxnbwi-11.D | Pyridoxal + ATP <-> Pyridoxal phosphate + ADP + H+ | cytosol | 2.7.1.35 | mhg:MHY_08200 or mfun:GXM21_11430 | -